Lactobacillus brevis TMW 1.6 (Tjmoutinho/Lactobacillus): Glyoxylate and dicarboxylate metabolism
Organism: Levilactobacillus brevis
6 reactions and 6 genes.
The model file names no subsystems; reactions are grouped by the subsystem or pathway that their identifiers have in BiGG, VMH, KEGG or MetaCyc, so a group may be only a fragment of its pathway.

- NAD + Glycerate <=> NADH + H+ + Tartronate semialdehyde in the cytosol. (R)-Glycerate:NAD+ oxidoreductase (EC 1.1.1.60), encoded by 1580__SBML_DOT3SBML_DOT__peg_._2086 or 1580__SBML_DOT3SBML_DOT__peg_._2086.
- NADP + Glycerate <=> NADPH + H+ + Tartronate semialdehyde in the cytosol. (R)-Glycerate:NADP+ oxidoreductase (EC 1.1.1.60), encoded by 1580__SBML_DOT3SBML_DOT__peg_._2086 or 1580__SBML_DOT3SBML_DOT__peg_._2086.
- NADP + Glycolate <=> NADPH + Glyoxalate + H+ in the cytosol. Glycolate:NADP+ oxidoreductase (EC 1.1.1.26, 1.1.1.79), encoded by (1580__SBML_DOT3SBML_DOT__peg_._1635 or 1580__SBML_DOT3SBML_DOT__peg_._636) and (1580__SBML_DOT3SBML_DOT__peg_._1635 or 1580__SBML_DOT3SBML_DOT__peg_._636).
- NAD + Glycolate <=> NADH + Glyoxalate + H+ in the cytosol. Glycolate:NAD+ oxidoreductase (EC 1.1.1.26, 1.1.1.29, 1.1.99.14), encoded by ((1580__SBML_DOT3SBML_DOT__peg_._1635 or 1580__SBML_DOT3SBML_DOT__peg_._636) and (1580__SBML_DOT3SBML_DOT__peg_._1635 or 1580__SBML_DOT3SBML_DOT__peg_._636)) or (1580__SBML_DOT3SBML_DOT__peg_._1635 or 1580__SBML_DOT3SBML_DOT__peg_._636).
- 4-Hydroxy-2-oxoglutarate <=> Pyruvate + Glyoxalate in the cytosol. 4-hydroxy-2-oxoglutarate glyoxylate-lyase (pyruvate-forming) (EC 4.1.3.16, 4.1.3.42), encoded by (1580__SBML_DOT3SBML_DOT__peg_._1153 and 1580__SBML_DOT3SBML_DOT__peg_._1153) or 1580__SBML_DOT3SBML_DOT__peg_._1153.
- H+ + Hydroxypyruvate <=> CO2 + Glycolaldehyde in the cytosol. hydroxypyruvate carboxy-lyase (glycolaldehyde-forming) (EC 4.1.1.40), encoded by 1580__SBML_DOT3SBML_DOT__peg_._1921 or 1580__SBML_DOT3SBML_DOT__peg_._1922.